Lu2019 - Genome scale metabolic model for Saccharomyces cerevisiae - yeastGEM8.5.0 (BioModels BIOMD0000001063): Reactions with no subsystem (part 7 of 12)
Organism: Saccharomyces cerevisiae
1601 reactions and 355 genes.

reaction | equation | compartment | EC | gene rule | PMID
MLCL (2-18:1, 3-16:0, 4-18:1):PC (1-18:0, 2-16:1) acyltransferase, mitochondrial membrane | monolysocardiolipin (2-18:1, 3-16:0, 4-18:1) + phosphatidylcholine (1-18:0, 2-16:1) ⇌ cardiolipin (1-16:1, 2-18:1, 3-16:0, 4-18:1) + 1-acylglycerophosphocholine (18:0) | mitochondrial membrane | 2.3.1.23 | TAZ1 | 22345606
MLCL (2-18:1, 3-18:0, 4-16:1):PC (1-18:0, 2-18:1) acyltransferase, mitochondrial membrane | monolysocardiolipin (2-18:1, 3-18:0, 4-16:1) + phosphatidylcholine (1-18:0, 2-18:1) ⇌ 1-acylglycerophosphocholine (18:0) + cardiolipin (1-18:1, 2-18:1, 3-18:0, 4-16:1) | mitochondrial membrane | 2.3.1.23 | TAZ1 | 22345606
MLCL (2-18:1, 3-18:1, 4-16:1):PC (1-18:0, 2-18:1) acyltransferase, mitochondrial membrane | monolysocardiolipin (2-18:1, 3-18:1, 4-16:1) + phosphatidylcholine (1-18:0, 2-18:1) ⇌ 1-acylglycerophosphocholine (18:0) + cardiolipin (1-18:1, 2-18:1, 3-18:1, 4-16:1) | mitochondrial membrane | 2.3.1.23 | TAZ1 | 22345606
MLCL (2-18:1, 3-16:0, 4-18:1):PC (1-18:0, 2-18:1) acyltransferase, mitochondrial membrane | monolysocardiolipin (2-18:1, 3-16:0, 4-18:1) + phosphatidylcholine (1-18:0, 2-18:1) ⇌ 1-acylglycerophosphocholine (18:0) + cardiolipin (1-18:1, 2-18:1, 3-16:0, 4-18:1) | mitochondrial membrane | 2.3.1.23 | TAZ1 | 22345606
MLCL (2-18:1, 3-16:1, 4-18:1):PC (1-18:0, 2-18:1) acyltransferase, mitochondrial membrane | monolysocardiolipin (2-18:1, 3-16:1, 4-18:1) + phosphatidylcholine (1-18:0, 2-18:1) ⇌ 1-acylglycerophosphocholine (18:0) + cardiolipin (1-18:1, 2-18:1, 3-16:1, 4-18:1) | mitochondrial membrane | 2.3.1.23 | TAZ1 | 22345606
MLCL (1-16:0, 2-16:1, 4-16:1):PC (1-18:0, 2-16:1) acyltransferase, mitochondrial membrane | monolysocardiolipin (1-16:0, 2-16:1, 4-16:1) + phosphatidylcholine (1-18:0, 2-16:1) ⇌ cardiolipin (1-16:0, 2-16:1, 3-16:1, 4-16:1) + 1-acylglycerophosphocholine (18:0) | mitochondrial membrane | 2.3.1.23 | TAZ1 | 22345606
CL (1-16:0, 2-16:1, 3-16:1, 4-16:1) phospholipase (1-position), mitochondrial membrane | H2O + cardiolipin (1-16:0, 2-16:1, 3-16:1, 4-16:1) → H+ + palmitate + monolysocardiolipin (2-16:1, 3-16:1, 4-16:1) | mitochondrial membrane | 3.5.1.- | CLD1 | 22345606
MLCL (1-16:0, 2-16:1, 4-16:1):PC (1-16:0, 2-16:1) acyltransferase, mitochondrial membrane | monolysocardiolipin (1-16:0, 2-16:1, 4-16:1) + phosphatidylcholine (1-16:0, 2-16:1) ⇌ cardiolipin (1-16:0, 2-16:1, 3-16:1, 4-16:1) + 1-acylglycerophosphocholine (16:0) | mitochondrial membrane | 2.3.1.23 | TAZ1 | 22345606
MLCL (1-16:0, 2-16:1, 4-16:1):PC (1-16:1, 2-16:1) acyltransferase, mitochondrial membrane | monolysocardiolipin (1-16:0, 2-16:1, 4-16:1) + phosphatidylcholine (1-16:1, 2-16:1) ⇌ cardiolipin (1-16:0, 2-16:1, 3-16:1, 4-16:1) + 1-acylglycerophosphocholine (16:1) | mitochondrial membrane | 2.3.1.23 | TAZ1 | 22345606
MLCL (1-16:0, 2-16:1, 4-16:1):PC (1-18:1, 2-16:1) acyltransferase, mitochondrial membrane | monolysocardiolipin (1-16:0, 2-16:1, 4-16:1) + phosphatidylcholine (1-18:1, 2-16:1) ⇌ cardiolipin (1-16:0, 2-16:1, 3-16:1, 4-16:1) + 1-acylglycerophosphocholine (18:1) | mitochondrial membrane | 2.3.1.23 | TAZ1 | 22345606
MLCL (2-18:1, 3-16:0, 4-18:1):PC (1-18:1, 2-18:1) acyltransferase, mitochondrial membrane | monolysocardiolipin (2-18:1, 3-16:0, 4-18:1) + phosphatidylcholine (1-18:1, 2-18:1) ⇌ 1-acylglycerophosphocholine (18:1) + cardiolipin (1-18:1, 2-18:1, 3-16:0, 4-18:1) | mitochondrial membrane | 2.3.1.23 | TAZ1 | 22345606
MLCL (2-18:1, 3-16:1, 4-18:1):PC (1-18:1, 2-18:1) acyltransferase, mitochondrial membrane | monolysocardiolipin (2-18:1, 3-16:1, 4-18:1) + phosphatidylcholine (1-18:1, 2-18:1) ⇌ 1-acylglycerophosphocholine (18:1) + cardiolipin (1-18:1, 2-18:1, 3-16:1, 4-18:1) | mitochondrial membrane | 2.3.1.23 | TAZ1 | 22345606
MLCL (1-16:0, 2-16:1, 4-16:1):PC (1-18:1, 2-18:1) acyltransferase, mitochondrial membrane | monolysocardiolipin (1-16:0, 2-16:1, 4-16:1) + phosphatidylcholine (1-18:1, 2-18:1) ⇌ cardiolipin (1-16:0, 2-16:1, 3-18:1, 4-16:1) + 1-acylglycerophosphocholine (18:1) | mitochondrial membrane | 2.3.1.23 | TAZ1 | 22345606
CL (1-16:0, 2-16:1, 3-18:1, 4-16:1) phospholipase (1-position), mitochondrial membrane | H2O + cardiolipin (1-16:0, 2-16:1, 3-18:1, 4-16:1) → H+ + palmitate + monolysocardiolipin (2-16:1, 3-18:1, 4-16:1) | mitochondrial membrane | 3.5.1.- | CLD1 | 22345606
MLCL (1-16:0, 2-16:1, 4-16:1):PC (1-16:0, 2-18:1) acyltransferase, mitochondrial membrane | monolysocardiolipin (1-16:0, 2-16:1, 4-16:1) + phosphatidylcholine (1-16:0, 2-18:1) ⇌ cardiolipin (1-16:0, 2-16:1, 3-18:1, 4-16:1) + 1-acylglycerophosphocholine (16:0) | mitochondrial membrane | 2.3.1.23 | TAZ1 | 22345606
MLCL (1-16:0, 2-16:1, 4-16:1):PC (1-16:1, 2-18:1) acyltransferase, mitochondrial membrane | monolysocardiolipin (1-16:0, 2-16:1, 4-16:1) + phosphatidylcholine (1-16:1, 2-18:1) ⇌ cardiolipin (1-16:0, 2-16:1, 3-18:1, 4-16:1) + 1-acylglycerophosphocholine (16:1) | mitochondrial membrane | 2.3.1.23 | TAZ1 | 22345606
MLCL (1-16:0, 2-16:1, 4-16:1):PC (1-18:0, 2-18:1) acyltransferase, mitochondrial membrane | monolysocardiolipin (1-16:0, 2-16:1, 4-16:1) + phosphatidylcholine (1-18:0, 2-18:1) ⇌ cardiolipin (1-16:0, 2-16:1, 3-18:1, 4-16:1) + 1-acylglycerophosphocholine (18:0) | mitochondrial membrane | 2.3.1.23 | TAZ1 | 22345606
MLCL (1-16:0, 2-16:1, 4-18:1):PC (1-18:0, 2-16:1) acyltransferase, mitochondrial membrane | monolysocardiolipin (1-16:0, 2-16:1, 4-18:1) + phosphatidylcholine (1-18:0, 2-16:1) ⇌ cardiolipin (1-16:0, 2-16:1, 3-16:1, 4-18:1) + 1-acylglycerophosphocholine (18:0) | mitochondrial membrane | 2.3.1.23 | TAZ1 | 22345606
CL (1-16:0, 2-16:1, 3-16:1, 4-18:1) phospholipase (1-position), mitochondrial membrane | H2O + cardiolipin (1-16:0, 2-16:1, 3-16:1, 4-18:1) → H+ + palmitate + monolysocardiolipin (2-16:1, 3-16:1, 4-18:1) | mitochondrial membrane | 3.5.1.- | CLD1 | 22345606
MLCL (1-16:0, 2-16:1, 4-18:1):PC (1-16:0, 2-16:1) acyltransferase, mitochondrial membrane | monolysocardiolipin (1-16:0, 2-16:1, 4-18:1) + phosphatidylcholine (1-16:0, 2-16:1) ⇌ cardiolipin (1-16:0, 2-16:1, 3-16:1, 4-18:1) + 1-acylglycerophosphocholine (16:0) | mitochondrial membrane | 2.3.1.23 | TAZ1 | 22345606
MLCL (1-16:0, 2-16:1, 4-18:1):PC (1-16:1, 2-16:1) acyltransferase, mitochondrial membrane | monolysocardiolipin (1-16:0, 2-16:1, 4-18:1) + phosphatidylcholine (1-16:1, 2-16:1) ⇌ cardiolipin (1-16:0, 2-16:1, 3-16:1, 4-18:1) + 1-acylglycerophosphocholine (16:1) | mitochondrial membrane | 2.3.1.23 | TAZ1 | 22345606
MLCL (1-16:0, 2-16:1, 4-18:1):PC (1-18:1, 2-16:1) acyltransferase, mitochondrial membrane | monolysocardiolipin (1-16:0, 2-16:1, 4-18:1) + phosphatidylcholine (1-18:1, 2-16:1) ⇌ cardiolipin (1-16:0, 2-16:1, 3-16:1, 4-18:1) + 1-acylglycerophosphocholine (18:1) | mitochondrial membrane | 2.3.1.23 | TAZ1 | 22345606
MLCL (1-16:0, 2-16:1, 4-18:1):PC (1-18:1, 2-18:1) acyltransferase, mitochondrial membrane | monolysocardiolipin (1-16:0, 2-16:1, 4-18:1) + phosphatidylcholine (1-18:1, 2-18:1) ⇌ 1-acylglycerophosphocholine (18:1) + cardiolipin (1-16:0, 2-16:1, 3-18:1, 4-18:1) | mitochondrial membrane | 2.3.1.23 | TAZ1 | 22345606
MLCL (1-16:1, 2-16:1, 4-18:1):PC (1-18:1, 2-18:1) acyltransferase, mitochondrial membrane | monolysocardiolipin (1-16:1, 2-16:1, 4-18:1) + phosphatidylcholine (1-18:1, 2-18:1) ⇌ 1-acylglycerophosphocholine (18:1) + cardiolipin (1-16:1, 2-16:1, 3-18:1, 4-18:1) | mitochondrial membrane | 2.3.1.23 | TAZ1 | 22345606
MLCL (1-18:0, 2-16:1, 4-16:1):PC (1-18:1, 2-16:1) acyltransferase, mitochondrial membrane | monolysocardiolipin (1-18:0, 2-16:1, 4-16:1) + phosphatidylcholine (1-18:1, 2-16:1) ⇌ cardiolipin (1-18:0, 2-16:1, 3-16:1, 4-16:1) + 1-acylglycerophosphocholine (18:1) | mitochondrial membrane | 2.3.1.23 | TAZ1 | 22345606
CL (1-18:0, 2-16:1, 3-16:1, 4-16:1) phospholipase (1-position), mitochondrial membrane | H2O + cardiolipin (1-18:0, 2-16:1, 3-16:1, 4-16:1) → H+ + monolysocardiolipin (2-16:1, 3-16:1, 4-16:1) + stearate | mitochondrial membrane | 3.5.1.- | CLD1 | 22345606
MLCL (1-18:0, 2-16:1, 4-16:1):PC (1-16:0, 2-16:1) acyltransferase, mitochondrial membrane | monolysocardiolipin (1-18:0, 2-16:1, 4-16:1) + phosphatidylcholine (1-16:0, 2-16:1) ⇌ cardiolipin (1-18:0, 2-16:1, 3-16:1, 4-16:1) + 1-acylglycerophosphocholine (16:0) | mitochondrial membrane | 2.3.1.23 | TAZ1 | 22345606
MLCL (1-18:0, 2-16:1, 4-16:1):PC (1-16:1, 2-16:1) acyltransferase, mitochondrial membrane | monolysocardiolipin (1-18:0, 2-16:1, 4-16:1) + phosphatidylcholine (1-16:1, 2-16:1) ⇌ cardiolipin (1-18:0, 2-16:1, 3-16:1, 4-16:1) + 1-acylglycerophosphocholine (16:1) | mitochondrial membrane | 2.3.1.23 | TAZ1 | 22345606
MLCL (1-18:0, 2-16:1, 4-16:1):PC (1-18:0, 2-16:1) acyltransferase, mitochondrial membrane | monolysocardiolipin (1-18:0, 2-16:1, 4-16:1) + phosphatidylcholine (1-18:0, 2-16:1) ⇌ cardiolipin (1-18:0, 2-16:1, 3-16:1, 4-16:1) + 1-acylglycerophosphocholine (18:0) | mitochondrial membrane | 2.3.1.23 | TAZ1 | 22345606
MLCL (1-16:0, 2-16:1, 4-18:1):PC (1-18:0, 2-18:1) acyltransferase, mitochondrial membrane | monolysocardiolipin (1-16:0, 2-16:1, 4-18:1) + phosphatidylcholine (1-18:0, 2-18:1) ⇌ 1-acylglycerophosphocholine (18:0) + cardiolipin (1-16:0, 2-16:1, 3-18:1, 4-18:1) | mitochondrial membrane | 2.3.1.23 | TAZ1 | 22345606
MLCL (1-16:1, 2-16:1, 4-18:1):PC (1-18:0, 2-18:1) acyltransferase, mitochondrial membrane | monolysocardiolipin (1-16:1, 2-16:1, 4-18:1) + phosphatidylcholine (1-18:0, 2-18:1) ⇌ 1-acylglycerophosphocholine (18:0) + cardiolipin (1-16:1, 2-16:1, 3-18:1, 4-18:1) | mitochondrial membrane | 2.3.1.23 | TAZ1 | 22345606
MLCL (1-18:0, 2-16:1, 4-16:1):PC (1-18:0, 2-18:1) acyltransferase, mitochondrial membrane | monolysocardiolipin (1-18:0, 2-16:1, 4-16:1) + phosphatidylcholine (1-18:0, 2-18:1) ⇌ cardiolipin (1-18:0, 2-16:1, 3-18:1, 4-16:1) + 1-acylglycerophosphocholine (18:0) | mitochondrial membrane | 2.3.1.23 | TAZ1 | 22345606
CL (1-18:0, 2-16:1, 3-18:1, 4-16:1) phospholipase (1-position), mitochondrial membrane | H2O + cardiolipin (1-18:0, 2-16:1, 3-18:1, 4-16:1) → H+ + monolysocardiolipin (2-16:1, 3-18:1, 4-16:1) + stearate | mitochondrial membrane | 3.5.1.- | CLD1 | 22345606
MLCL (1-18:0, 2-16:1, 4-16:1):PC (1-16:0, 2-18:1) acyltransferase, mitochondrial membrane | monolysocardiolipin (1-18:0, 2-16:1, 4-16:1) + phosphatidylcholine (1-16:0, 2-18:1) ⇌ cardiolipin (1-18:0, 2-16:1, 3-18:1, 4-16:1) + 1-acylglycerophosphocholine (16:0) | mitochondrial membrane | 2.3.1.23 | TAZ1 | 22345606
MLCL (1-18:0, 2-16:1, 4-16:1):PC (1-16:1, 2-18:1) acyltransferase, mitochondrial membrane | monolysocardiolipin (1-18:0, 2-16:1, 4-16:1) + phosphatidylcholine (1-16:1, 2-18:1) ⇌ cardiolipin (1-18:0, 2-16:1, 3-18:1, 4-16:1) + 1-acylglycerophosphocholine (16:1) | mitochondrial membrane | 2.3.1.23 | TAZ1 | 22345606
MLCL (1-18:0, 2-16:1, 4-16:1):PC (1-18:1, 2-18:1) acyltransferase, mitochondrial membrane | monolysocardiolipin (1-18:0, 2-16:1, 4-16:1) + phosphatidylcholine (1-18:1, 2-18:1) ⇌ cardiolipin (1-18:0, 2-16:1, 3-18:1, 4-16:1) + 1-acylglycerophosphocholine (18:1) | mitochondrial membrane | 2.3.1.23 | TAZ1 | 22345606
MLCL (1-18:0, 2-16:1, 4-18:1):PC (1-18:1, 2-16:1) acyltransferase, mitochondrial membrane | monolysocardiolipin (1-18:0, 2-16:1, 4-18:1) + phosphatidylcholine (1-18:1, 2-16:1) ⇌ cardiolipin (1-18:0, 2-16:1, 3-16:1, 4-18:1) + 1-acylglycerophosphocholine (18:1) | mitochondrial membrane | 2.3.1.23 | TAZ1 | 22345606
CL (1-18:0, 2-16:1, 3-16:1, 4-18:1) phospholipase (1-position), mitochondrial membrane | H2O + cardiolipin (1-18:0, 2-16:1, 3-16:1, 4-18:1) → H+ + monolysocardiolipin (2-16:1, 3-16:1, 4-18:1) + stearate | mitochondrial membrane | 3.5.1.- | CLD1 | 22345606
MLCL (1-18:0, 2-16:1, 4-18:1):PC (1-16:0, 2-16:1) acyltransferase, mitochondrial membrane | monolysocardiolipin (1-18:0, 2-16:1, 4-18:1) + phosphatidylcholine (1-16:0, 2-16:1) ⇌ cardiolipin (1-18:0, 2-16:1, 3-16:1, 4-18:1) + 1-acylglycerophosphocholine (16:0) | mitochondrial membrane | 2.3.1.23 | TAZ1 | 22345606
MLCL (1-18:0, 2-16:1, 4-18:1):PC (1-16:1, 2-16:1) acyltransferase, mitochondrial membrane | monolysocardiolipin (1-18:0, 2-16:1, 4-18:1) + phosphatidylcholine (1-16:1, 2-16:1) ⇌ cardiolipin (1-18:0, 2-16:1, 3-16:1, 4-18:1) + 1-acylglycerophosphocholine (16:1) | mitochondrial membrane | 2.3.1.23 | TAZ1 | 22345606
MLCL (1-18:0, 2-16:1, 4-18:1):PC (1-18:0, 2-16:1) acyltransferase, mitochondrial membrane | monolysocardiolipin (1-18:0, 2-16:1, 4-18:1) + phosphatidylcholine (1-18:0, 2-16:1) ⇌ cardiolipin (1-18:0, 2-16:1, 3-16:1, 4-18:1) + 1-acylglycerophosphocholine (18:0) | mitochondrial membrane | 2.3.1.23 | TAZ1 | 22345606
MLCL (1-18:0, 2-16:1, 4-18:1):PC (1-18:0, 2-18:1) acyltransferase, mitochondrial membrane | monolysocardiolipin (1-18:0, 2-16:1, 4-18:1) + phosphatidylcholine (1-18:0, 2-18:1) ⇌ 1-acylglycerophosphocholine (18:0) + cardiolipin (1-18:0, 2-16:1, 3-18:1, 4-18:1) | mitochondrial membrane | 2.3.1.23 | TAZ1 | 22345606
MLCL (1-18:1, 2-16:1, 4-18:1):PC (1-18:0, 2-18:1) acyltransferase, mitochondrial membrane | monolysocardiolipin (1-18:1, 2-16:1, 4-18:1) + phosphatidylcholine (1-18:0, 2-18:1) ⇌ 1-acylglycerophosphocholine (18:0) + cardiolipin (1-18:1, 2-16:1, 3-18:1, 4-18:1) | mitochondrial membrane | 2.3.1.23 | TAZ1 | 22345606
MLCL (1-16:0, 2-18:1, 4-16:1):PC (1-18:0, 2-16:1) acyltransferase, mitochondrial membrane | monolysocardiolipin (1-16:0, 2-18:1, 4-16:1) + phosphatidylcholine (1-18:0, 2-16:1) ⇌ cardiolipin (1-16:0, 2-18:1, 3-16:1, 4-16:1) + 1-acylglycerophosphocholine (18:0) | mitochondrial membrane | 2.3.1.23 | TAZ1 | 22345606
CL (1-16:0, 2-18:1, 3-16:1, 4-16:1) phospholipase (1-position), mitochondrial membrane | H2O + cardiolipin (1-16:0, 2-18:1, 3-16:1, 4-16:1) → H+ + palmitate + monolysocardiolipin (2-18:1, 3-16:1, 4-16:1) | mitochondrial membrane | 3.5.1.- | CLD1 | 22345606
MLCL (2-18:1, 3-16:1, 4-16:1):PC (1-16:0, 2-18:1) acyltransferase, mitochondrial membrane | monolysocardiolipin (2-18:1, 3-16:1, 4-16:1) + phosphatidylcholine (1-16:0, 2-18:1) ⇌ 1-acylglycerophosphocholine (16:0) + cardiolipin (1-18:1, 2-18:1, 3-16:1, 4-16:1) | mitochondrial membrane | 2.3.1.23 | TAZ1 | 22345606
MLCL (2-18:1, 3-16:0, 4-16:1):PC (1-16:0, 2-18:1) acyltransferase, mitochondrial membrane | monolysocardiolipin (2-18:1, 3-16:0, 4-16:1) + phosphatidylcholine (1-16:0, 2-18:1) ⇌ 1-acylglycerophosphocholine (16:0) + cardiolipin (1-18:1, 2-18:1, 3-16:0, 4-16:1) | mitochondrial membrane | 2.3.1.23 | TAZ1 | 22345606
MLCL (2-18:1, 3-18:0, 4-16:1):PC (1-16:0, 2-18:1) acyltransferase, mitochondrial membrane | monolysocardiolipin (2-18:1, 3-18:0, 4-16:1) + phosphatidylcholine (1-16:0, 2-18:1) ⇌ 1-acylglycerophosphocholine (16:0) + cardiolipin (1-18:1, 2-18:1, 3-18:0, 4-16:1) | mitochondrial membrane | 2.3.1.23 | TAZ1 | 22345606
MLCL (2-18:1, 3-18:1, 4-16:1):PC (1-16:0, 2-18:1) acyltransferase, mitochondrial membrane | monolysocardiolipin (2-18:1, 3-18:1, 4-16:1) + phosphatidylcholine (1-16:0, 2-18:1) ⇌ 1-acylglycerophosphocholine (16:0) + cardiolipin (1-18:1, 2-18:1, 3-18:1, 4-16:1) | mitochondrial membrane | 2.3.1.23 | TAZ1 | 22345606
MLCL (2-18:1, 3-16:0, 4-18:1):PC (1-16:0, 2-18:1) acyltransferase, mitochondrial membrane | monolysocardiolipin (2-18:1, 3-16:0, 4-18:1) + phosphatidylcholine (1-16:0, 2-18:1) ⇌ 1-acylglycerophosphocholine (16:0) + cardiolipin (1-18:1, 2-18:1, 3-16:0, 4-18:1) | mitochondrial membrane | 2.3.1.23 | TAZ1 | 22345606
MLCL (2-18:1, 3-16:1, 4-18:1):PC (1-16:0, 2-18:1) acyltransferase, mitochondrial membrane | monolysocardiolipin (2-18:1, 3-16:1, 4-18:1) + phosphatidylcholine (1-16:0, 2-18:1) ⇌ 1-acylglycerophosphocholine (16:0) + cardiolipin (1-18:1, 2-18:1, 3-16:1, 4-18:1) | mitochondrial membrane | 2.3.1.23 | TAZ1 | 22345606
MLCL (1-16:0, 2-16:1, 4-18:1):PC (1-16:0, 2-18:1) acyltransferase, mitochondrial membrane | monolysocardiolipin (1-16:0, 2-16:1, 4-18:1) + phosphatidylcholine (1-16:0, 2-18:1) ⇌ 1-acylglycerophosphocholine (16:0) + cardiolipin (1-16:0, 2-16:1, 3-18:1, 4-18:1) | mitochondrial membrane | 2.3.1.23 | TAZ1 | 22345606
MLCL (1-16:1, 2-16:1, 4-18:1):PC (1-16:0, 2-18:1) acyltransferase, mitochondrial membrane | monolysocardiolipin (1-16:1, 2-16:1, 4-18:1) + phosphatidylcholine (1-16:0, 2-18:1) ⇌ 1-acylglycerophosphocholine (16:0) + cardiolipin (1-16:1, 2-16:1, 3-18:1, 4-18:1) | mitochondrial membrane | 2.3.1.23 | TAZ1 | 22345606
MLCL (1-18:0, 2-16:1, 4-18:1):PC (1-16:0, 2-18:1) acyltransferase, mitochondrial membrane | monolysocardiolipin (1-18:0, 2-16:1, 4-18:1) + phosphatidylcholine (1-16:0, 2-18:1) ⇌ 1-acylglycerophosphocholine (16:0) + cardiolipin (1-18:0, 2-16:1, 3-18:1, 4-18:1) | mitochondrial membrane | 2.3.1.23 | TAZ1 | 22345606
MLCL (1-18:1, 2-16:1, 4-18:1):PC (1-16:0, 2-18:1) acyltransferase, mitochondrial membrane | monolysocardiolipin (1-18:1, 2-16:1, 4-18:1) + phosphatidylcholine (1-16:0, 2-18:1) ⇌ 1-acylglycerophosphocholine (16:0) + cardiolipin (1-18:1, 2-16:1, 3-18:1, 4-18:1) | mitochondrial membrane | 2.3.1.23 | TAZ1 | 22345606
MLCL (1-16:0, 2-18:1, 4-16:1):PC (1-16:0, 2-16:1) acyltransferase, mitochondrial membrane | monolysocardiolipin (1-16:0, 2-18:1, 4-16:1) + phosphatidylcholine (1-16:0, 2-16:1) ⇌ cardiolipin (1-16:0, 2-18:1, 3-16:1, 4-16:1) + 1-acylglycerophosphocholine (16:0) | mitochondrial membrane | 2.3.1.23 | TAZ1 | 22345606
MLCL (1-16:0, 2-18:1, 4-16:1):PC (1-16:1, 2-16:1) acyltransferase, mitochondrial membrane | monolysocardiolipin (1-16:0, 2-18:1, 4-16:1) + phosphatidylcholine (1-16:1, 2-16:1) ⇌ cardiolipin (1-16:0, 2-18:1, 3-16:1, 4-16:1) + 1-acylglycerophosphocholine (16:1) | mitochondrial membrane | 2.3.1.23 | TAZ1 | 22345606
MLCL (1-16:0, 2-18:1, 4-16:1):PC (1-18:1, 2-16:1) acyltransferase, mitochondrial membrane | monolysocardiolipin (1-16:0, 2-18:1, 4-16:1) + phosphatidylcholine (1-18:1, 2-16:1) ⇌ cardiolipin (1-16:0, 2-18:1, 3-16:1, 4-16:1) + 1-acylglycerophosphocholine (18:1) | mitochondrial membrane | 2.3.1.23 | TAZ1 | 22345606
MLCL (1-18:0, 2-16:1, 4-18:1):PC (1-18:1, 2-18:1) acyltransferase, mitochondrial membrane | monolysocardiolipin (1-18:0, 2-16:1, 4-18:1) + phosphatidylcholine (1-18:1, 2-18:1) ⇌ 1-acylglycerophosphocholine (18:1) + cardiolipin (1-18:0, 2-16:1, 3-18:1, 4-18:1) | mitochondrial membrane | 2.3.1.23 | TAZ1 | 22345606
MLCL (1-18:1, 2-16:1, 4-18:1):PC (1-18:1, 2-18:1) acyltransferase, mitochondrial membrane | monolysocardiolipin (1-18:1, 2-16:1, 4-18:1) + phosphatidylcholine (1-18:1, 2-18:1) ⇌ 1-acylglycerophosphocholine (18:1) + cardiolipin (1-18:1, 2-16:1, 3-18:1, 4-18:1) | mitochondrial membrane | 2.3.1.23 | TAZ1 | 22345606
MLCL (1-16:0, 2-18:1, 4-16:1):PC (1-18:1, 2-18:1) acyltransferase, mitochondrial membrane | monolysocardiolipin (1-16:0, 2-18:1, 4-16:1) + phosphatidylcholine (1-18:1, 2-18:1) ⇌ cardiolipin (1-16:0, 2-18:1, 3-18:1, 4-16:1) + 1-acylglycerophosphocholine (18:1) | mitochondrial membrane | 2.3.1.23 | TAZ1 | 22345606
CL (1-16:0, 2-18:1, 3-18:1, 4-16:1) phospholipase (1-position), mitochondrial membrane | H2O + cardiolipin (1-16:0, 2-18:1, 3-18:1, 4-16:1) → H+ + palmitate + monolysocardiolipin (2-18:1, 3-18:1, 4-16:1) | mitochondrial membrane | 3.5.1.- | CLD1 | 22345606
MLCL (1-16:0, 2-18:1, 4-16:1):PC (1-16:0, 2-18:1) acyltransferase, mitochondrial membrane | monolysocardiolipin (1-16:0, 2-18:1, 4-16:1) + phosphatidylcholine (1-16:0, 2-18:1) ⇌ cardiolipin (1-16:0, 2-18:1, 3-18:1, 4-16:1) + 1-acylglycerophosphocholine (16:0) | mitochondrial membrane | 2.3.1.23 | TAZ1 | 22345606
MLCL (1-16:0, 2-18:1, 4-16:1):PC (1-16:1, 2-18:1) acyltransferase, mitochondrial membrane | monolysocardiolipin (1-16:0, 2-18:1, 4-16:1) + phosphatidylcholine (1-16:1, 2-18:1) ⇌ cardiolipin (1-16:0, 2-18:1, 3-18:1, 4-16:1) + 1-acylglycerophosphocholine (16:1) | mitochondrial membrane | 2.3.1.23 | TAZ1 | 22345606
MLCL (1-16:0, 2-18:1, 4-16:1):PC (1-18:0, 2-18:1) acyltransferase, mitochondrial membrane | monolysocardiolipin (1-16:0, 2-18:1, 4-16:1) + phosphatidylcholine (1-18:0, 2-18:1) ⇌ cardiolipin (1-16:0, 2-18:1, 3-18:1, 4-16:1) + 1-acylglycerophosphocholine (18:0) | mitochondrial membrane | 2.3.1.23 | TAZ1 | 22345606
MLCL (1-16:0, 2-18:1, 4-18:1):PC (1-18:0, 2-16:1) acyltransferase, mitochondrial membrane | monolysocardiolipin (1-16:0, 2-18:1, 4-18:1) + phosphatidylcholine (1-18:0, 2-16:1) ⇌ cardiolipin (1-16:0, 2-18:1, 3-16:1, 4-18:1) + 1-acylglycerophosphocholine (18:0) | mitochondrial membrane | 2.3.1.23 | TAZ1 | 22345606
CL (1-16:0, 2-18:1, 3-16:1, 4-18:1) phospholipase (1-position), mitochondrial membrane | H2O + cardiolipin (1-16:0, 2-18:1, 3-16:1, 4-18:1) → H+ + palmitate + monolysocardiolipin (2-18:1, 3-16:1, 4-18:1) | mitochondrial membrane | 3.5.1.- | CLD1 | 22345606
MLCL (2-18:1, 3-16:1, 4-18:1):PC (1-16:1, 2-18:1) acyltransferase, mitochondrial membrane | monolysocardiolipin (2-18:1, 3-16:1, 4-18:1) + phosphatidylcholine (1-16:1, 2-18:1) ⇌ 1-acylglycerophosphocholine (16:1) + cardiolipin (1-18:1, 2-18:1, 3-16:1, 4-18:1) | mitochondrial membrane | 2.3.1.23 | TAZ1 | 22345606
MLCL (2-18:1, 3-16:0, 4-18:1):PC (1-16:1, 2-18:1) acyltransferase, mitochondrial membrane | monolysocardiolipin (2-18:1, 3-16:0, 4-18:1) + phosphatidylcholine (1-16:1, 2-18:1) ⇌ 1-acylglycerophosphocholine (16:1) + cardiolipin (1-18:1, 2-18:1, 3-16:0, 4-18:1) | mitochondrial membrane | 2.3.1.23 | TAZ1 | 22345606
MLCL (1-16:0, 2-16:1, 4-18:1):PC (1-16:1, 2-18:1) acyltransferase, mitochondrial membrane | monolysocardiolipin (1-16:0, 2-16:1, 4-18:1) + phosphatidylcholine (1-16:1, 2-18:1) ⇌ 1-acylglycerophosphocholine (16:1) + cardiolipin (1-16:0, 2-16:1, 3-18:1, 4-18:1) | mitochondrial membrane | 2.3.1.23 | TAZ1 | 22345606
MLCL (1-16:1, 2-16:1, 4-18:1):PC (1-16:1, 2-18:1) acyltransferase, mitochondrial membrane | monolysocardiolipin (1-16:1, 2-16:1, 4-18:1) + phosphatidylcholine (1-16:1, 2-18:1) ⇌ 1-acylglycerophosphocholine (16:1) + cardiolipin (1-16:1, 2-16:1, 3-18:1, 4-18:1) | mitochondrial membrane | 2.3.1.23 | TAZ1 | 22345606
MLCL (1-18:0, 2-16:1, 4-18:1):PC (1-16:1, 2-18:1) acyltransferase, mitochondrial membrane | monolysocardiolipin (1-18:0, 2-16:1, 4-18:1) + phosphatidylcholine (1-16:1, 2-18:1) ⇌ 1-acylglycerophosphocholine (16:1) + cardiolipin (1-18:0, 2-16:1, 3-18:1, 4-18:1) | mitochondrial membrane | 2.3.1.23 | TAZ1 | 22345606
MLCL (1-18:1, 2-16:1, 4-18:1):PC (1-16:1, 2-18:1) acyltransferase, mitochondrial membrane | monolysocardiolipin (1-18:1, 2-16:1, 4-18:1) + phosphatidylcholine (1-16:1, 2-18:1) ⇌ 1-acylglycerophosphocholine (16:1) + cardiolipin (1-18:1, 2-16:1, 3-18:1, 4-18:1) | mitochondrial membrane | 2.3.1.23 | TAZ1 | 22345606
MLCL (1-16:0, 2-18:1, 4-18:1):PC (1-16:1, 2-16:1) acyltransferase, mitochondrial membrane | monolysocardiolipin (1-16:0, 2-18:1, 4-18:1) + phosphatidylcholine (1-16:1, 2-16:1) ⇌ cardiolipin (1-16:0, 2-18:1, 3-16:1, 4-18:1) + 1-acylglycerophosphocholine (16:1) | mitochondrial membrane | 2.3.1.23 | TAZ1 | 22345606
MLCL (1-16:0, 2-18:1, 4-18:1):PC (1-16:0, 2-16:1) acyltransferase, mitochondrial membrane | monolysocardiolipin (1-16:0, 2-18:1, 4-18:1) + phosphatidylcholine (1-16:0, 2-16:1) ⇌ cardiolipin (1-16:0, 2-18:1, 3-16:1, 4-18:1) + 1-acylglycerophosphocholine (16:0) | mitochondrial membrane | 2.3.1.23 | TAZ1 | 22345606
MLCL (1-16:0, 2-18:1, 4-18:1):PC (1-18:1, 2-16:1) acyltransferase, mitochondrial membrane | monolysocardiolipin (1-16:0, 2-18:1, 4-18:1) + phosphatidylcholine (1-18:1, 2-16:1) ⇌ cardiolipin (1-16:0, 2-18:1, 3-16:1, 4-18:1) + 1-acylglycerophosphocholine (18:1) | mitochondrial membrane | 2.3.1.23 | TAZ1 | 22345606
MLCL (1-16:0, 2-18:1, 4-18:1):PC (1-18:1, 2-18:1) acyltransferase, mitochondrial membrane | monolysocardiolipin (1-16:0, 2-18:1, 4-18:1) + phosphatidylcholine (1-18:1, 2-18:1) ⇌ 1-acylglycerophosphocholine (18:1) + cardiolipin (1-16:0, 2-18:1, 3-18:1, 4-18:1) | mitochondrial membrane | 2.3.1.23 | TAZ1 | 22345606
MLCL (1-16:1, 2-18:1, 4-18:1):PC (1-18:1, 2-18:1) acyltransferase, mitochondrial membrane | monolysocardiolipin (1-16:1, 2-18:1, 4-18:1) + phosphatidylcholine (1-18:1, 2-18:1) ⇌ 1-acylglycerophosphocholine (18:1) + cardiolipin (1-16:1, 2-18:1, 3-18:1, 4-18:1) | mitochondrial membrane | 2.3.1.23 | TAZ1 | 22345606
lysoPC acyltransferase (1-18:1, 2-16:1), mitochondrial membrane | 1-acylglycerophosphocholine (18:1) + palmitoleoyl-CoA(4-) → phosphatidylcholine (1-18:1, 2-16:1) + CoA | mitochondrial membrane | - | - | -
lysoPC acyltransferase (1-18:1, 2-18:1), mitochondrial membrane | 1-acylglycerophosphocholine (18:1) + oleoyl-CoA → phosphatidylcholine (1-18:1, 2-18:1) + CoA | mitochondrial membrane | - | - | -
MLCL (1-16:1, 2-18:1, 4-18:1):PC (1-16:0, 2-18:1) acyltransferase, mitochondrial membrane | monolysocardiolipin (1-16:1, 2-18:1, 4-18:1) + phosphatidylcholine (1-16:0, 2-18:1) ⇌ 1-acylglycerophosphocholine (16:0) + cardiolipin (1-16:1, 2-18:1, 3-18:1, 4-18:1) | mitochondrial membrane | 2.3.1.23 | TAZ1 | 22345606
MLCL (1-16:0, 2-18:1, 4-18:1):PC (1-16:0, 2-18:1) acyltransferase, mitochondrial membrane | monolysocardiolipin (1-16:0, 2-18:1, 4-18:1) + phosphatidylcholine (1-16:0, 2-18:1) ⇌ 1-acylglycerophosphocholine (16:0) + cardiolipin (1-16:0, 2-18:1, 3-18:1, 4-18:1) | mitochondrial membrane | 2.3.1.23 | TAZ1 | 22345606
lysoPC acyltransferase (1-16:0, 2-16:1), mitochondrial membrane | 1-acylglycerophosphocholine (16:0) + palmitoleoyl-CoA(4-) → phosphatidylcholine (1-16:0, 2-16:1) + CoA | mitochondrial membrane | - | - | -
lysoPC acyltransferase (1-16:0, 2-18:1), mitochondrial membrane | 1-acylglycerophosphocholine (16:0) + oleoyl-CoA → phosphatidylcholine (1-16:0, 2-18:1) + CoA | mitochondrial membrane | - | - | -
MLCL (1-16:0, 2-18:1, 4-18:1):PC (1-16:1, 2-18:1) acyltransferase, mitochondrial membrane | monolysocardiolipin (1-16:0, 2-18:1, 4-18:1) + phosphatidylcholine (1-16:1, 2-18:1) ⇌ 1-acylglycerophosphocholine (16:1) + cardiolipin (1-16:0, 2-18:1, 3-18:1, 4-18:1) | mitochondrial membrane | 2.3.1.23 | TAZ1 | 22345606
MLCL (1-16:1, 2-18:1, 4-18:1):PC (1-16:1, 2-18:1) acyltransferase, mitochondrial membrane | monolysocardiolipin (1-16:1, 2-18:1, 4-18:1) + phosphatidylcholine (1-16:1, 2-18:1) ⇌ 1-acylglycerophosphocholine (16:1) + cardiolipin (1-16:1, 2-18:1, 3-18:1, 4-18:1) | mitochondrial membrane | 2.3.1.23 | TAZ1 | 22345606
lysoPC acyltransferase (1-16:1, 2-16:1), mitochondrial membrane | 1-acylglycerophosphocholine (16:1) + palmitoleoyl-CoA(4-) → phosphatidylcholine (1-16:1, 2-16:1) + CoA | mitochondrial membrane | - | - | -
lysoPC acyltransferase (1-16:1, 2-18:1), mitochondrial membrane | 1-acylglycerophosphocholine (16:1) + oleoyl-CoA → phosphatidylcholine (1-16:1, 2-18:1) + CoA | mitochondrial membrane | - | - | -
MLCL (1-16:1, 2-18:1, 4-18:1):PC (1-18:0, 2-18:1) acyltransferase, mitochondrial membrane | monolysocardiolipin (1-16:1, 2-18:1, 4-18:1) + phosphatidylcholine (1-18:0, 2-18:1) ⇌ 1-acylglycerophosphocholine (18:0) + cardiolipin (1-16:1, 2-18:1, 3-18:1, 4-18:1) | mitochondrial membrane | 2.3.1.23 | TAZ1 | 22345606
MLCL (1-16:0, 2-18:1, 4-18:1):PC (1-18:0, 2-18:1) acyltransferase, mitochondrial membrane | monolysocardiolipin (1-16:0, 2-18:1, 4-18:1) + phosphatidylcholine (1-18:0, 2-18:1) ⇌ 1-acylglycerophosphocholine (18:0) + cardiolipin (1-16:0, 2-18:1, 3-18:1, 4-18:1) | mitochondrial membrane | 2.3.1.23 | TAZ1 | 22345606
lysoPC acyltransferase (1-18:0, 2-16:1), mitochondrial membrane | 1-acylglycerophosphocholine (18:0) + palmitoleoyl-CoA(4-) → phosphatidylcholine (1-18:0, 2-16:1) + CoA | mitochondrial membrane | - | - | -
lysoPC acyltransferase (1-18:0, 2-18:1), mitochondrial membrane | 1-acylglycerophosphocholine (18:0) + oleoyl-CoA → phosphatidylcholine (1-18:0, 2-18:1) + CoA | mitochondrial membrane | - | - | -
CL (1-16:0, 2-16:1, 3-16:0, 4-16:1) phospholipase (3-position), mitochondrial membrane | H2O + cardiolipin (1-16:0, 2-16:1, 3-16:0, 4-16:1) → H+ + palmitate + monolysocardiolipin (1-16:0, 2-16:1, 4-16:1) | mitochondrial membrane | 3.5.1.- | CLD1 | 22345606
CL synthase (1-16:1, 2-16:1, 3-16:0, 4-16:1), mitochondrial membrane | CDP-diacylglycerol (1-16:1, 2-16:1) + phosphatidylglycerol (1-16:0, 2-16:1) → 2 H+ + CMP + cardiolipin (1-16:1, 2-16:1, 3-16:0, 4-16:1) | mitochondrial membrane | 2.7.8.41 | CRD1 | 22345606
CL synthase (1-18:0, 2-16:1, 3-16:0, 4-16:1), mitochondrial membrane | CDP-diacylglycerol (1-18:0, 2-16:1) + phosphatidylglycerol (1-16:0, 2-16:1) → 2 H+ + CMP + cardiolipin (1-18:0, 2-16:1, 3-16:0, 4-16:1) | mitochondrial membrane | 2.7.8.41 | CRD1 | 22345606
CL (1-18:0, 2-16:1, 3-16:0, 4-16:1) phospholipase (1-position), mitochondrial membrane | H2O + cardiolipin (1-18:0, 2-16:1, 3-16:0, 4-16:1) → H+ + monolysocardiolipin (2-16:1, 3-16:0, 4-16:1) + stearate | mitochondrial membrane | 3.5.1.- | CLD1 | 22345606
CL (1-18:0, 2-16:1, 3-16:0, 4-16:1) phospholipase (3-position), mitochondrial membrane | H2O + cardiolipin (1-18:0, 2-16:1, 3-16:0, 4-16:1) → H+ + palmitate + monolysocardiolipin (1-18:0, 2-16:1, 4-16:1) | mitochondrial membrane | 3.5.1.- | CLD1 | 22345606
CL synthase (1-18:1, 2-16:1, 3-16:0, 4-16:1), mitochondrial membrane | CDP-diacylglycerol (1-18:1, 2-16:1) + phosphatidylglycerol (1-16:0, 2-16:1) → 2 H+ + CMP + cardiolipin (1-18:1, 2-16:1, 3-16:0, 4-16:1) | mitochondrial membrane | 2.7.8.41 | CRD1 | 22345606
CL synthase (1-16:0, 2-18:1, 3-16:0, 4-16:1), mitochondrial membrane | CDP-diacylglycerol (1-16:0, 2-18:1) + phosphatidylglycerol (1-16:0, 2-16:1) → 2 H+ + CMP + cardiolipin (1-16:0, 2-18:1, 3-16:0, 4-16:1) | mitochondrial membrane | 2.7.8.41 | CRD1 | 22345606
CL (1-16:0, 2-18:1, 3-16:0, 4-16:1) phospholipase (1-position), mitochondrial membrane | H2O + cardiolipin (1-16:0, 2-18:1, 3-16:0, 4-16:1) → H+ + palmitate + monolysocardiolipin (2-18:1, 3-16:0, 4-16:1) | mitochondrial membrane | 3.5.1.- | CLD1 | 22345606
CL (1-16:0, 2-18:1, 3-16:0, 4-16:1) phospholipase (3-position), mitochondrial membrane | H2O + cardiolipin (1-16:0, 2-18:1, 3-16:0, 4-16:1) → H+ + palmitate + monolysocardiolipin (1-16:0, 2-18:1, 4-16:1) | mitochondrial membrane | 3.5.1.- | CLD1 | 22345606